One subsystem of Generic genome-scale metabolic model of Homo sapiens (QuantitativeBiology/ai-hackathon-humangem), a genome-scale metabolic model of Homo sapiens: 5 reactions and 11 genes.

reaction | equation | compartment | EC | gene rule | PMID
dihydrolipoamide dehydrogenase (lipoic acid) | H+ + lipoic acid + NADH <=> dihydrolipoate + NAD+ | cytosol | 1.8.1.4 | DLD | -
protein N6-(dihydrolipoyl)lysine:NAD+ oxidoreductase | [protein]-N6-(lipoyl)lysine + H+ + NADH <=> [protein]-N6-(dihydrolipoyl)lysine + NAD+ | mitochondria | 1.8.1.4 | DLD | -
lipoyl transfer from H protein to E2 (LIPT1) | [protein]-N6-(lipoyl)lysine + NH3 => lipoamide + [glycine cleavage system H protein]-L-lysine | mitochondria | 2.3.1.200 | LIPT1 | 29987032
octanoyl-[acp]:protein N6-octanoyltransferase | octanoyl-[ACP] + [glycine cleavage system H protein]-L-lysine => [protein]-N6-(octanoyl)lysine + mitoACP | mitochondria | 2.3.1.181 | NDUFAB1 and GCSH and LIPT2 | 24777537, 28757203
lipoyl synthase | [protein]-N6-(octanoyl)lysine + 3 H+ + NADPH + 2 SAM + 4Fe4S iron-sulfur cluster => [protein]-N6-(dihydrolipoyl)lysine + 2 5-deoxyadenosine + 4 Fe2+ + 2 H2S + 2 methionine + NADP+ | mitochondria | 2.8.1.8 | (LIAS and FDX1 and GCSH and FDXR and ISCA1) or (LIAS and FDX1 and GCSH and FDXR and ISCA2) or (LIAS and FDX1 and GCSH and FDXR and NFU1) | 24777537, 31493409, 36281303, 37453661

Genes: DLD, NDUFAB1, GCSH, LIPT2, LIAS, FDX1, FDXR, ISCA1, ISCA2, NFU1, LIPT1

Subsystem: Lipoic acid metabolism